communityA_1235835_3_modelXA_1156417_3_model (LuisSoares/MMinte): Reactions with no subsystem (part 7 of 12)
Organism: Anaerotruncus sp. G3(2012)
1924 reactions and 1400 genes.

- Nicotinate ribonucleotide + Dimethylbenzimidazole <-> H + Niacin + alpha Ribazole 5 phosphate in the cytosol_0. Nicotinate nucleotide dimethylbenzimidazole phospho D ribosyltransferase, encoded by (fig|1156417.3.peg.1250) or RefSeq.1156417.3.AZTB01000026.CDS.14617.15663.fwd.
- Phosphate + Nicotinate D ribonucleoside <-> H + Niacin + Ribose 1 phosphate in the cytosol_0. Nicotinate D ribonucleoside orthophosphate ribosyltransferase, encoded by (fig|1156417.3.peg.24) or (fig|1156417.3.peg.23) or RefSeq.1156417.3.AZTB01000001.CDS.19547.20365.rev or RefSeq.1156417.3.AZTB01000001.CDS.18695.19525.rev.
- Phosphate + Inosine <-> HYXN + Ribose 1 phosphate in the cytosol_0. inosine phosphate alpha D ribosyltransferase, encoded by (fig|1156417.3.peg.24) or (fig|1156417.3.peg.23) or RefSeq.1156417.3.AZTB01000001.CDS.19547.20365.rev or RefSeq.1156417.3.AZTB01000001.CDS.18695.19525.rev.
- PRPP + HYXN -> PPi + H + IMP in the cytosol_0. IMP diphosphate phospho D ribosyltransferase, encoded by (fig|1156417.3.peg.2252) or (fig|1156417.3.peg.1023).
- GTP + L Aspartate + IMP -> Phosphate + GDP + 2 H + Adenylosuccinate in the cytosol_0. IMP L aspartate ligase GDP forming, encoded by (fig|1156417.3.peg.2288) or RefSeq.1156417.3.AZTB01000094.CDS.1549.2835.fwd.
- Adenylosuccinate <-> AMP + Fumarate in the cytosol_0. N6 1 2 dicarboxyethylAMP AMP lyase fumarate forming, encoded by ((fig|1156417.3.peg.1416) or RefSeq.1156417.3.AZTB01000032.CDS.13641.15089.rev) or ((fig|1156417.3.peg.1416) or RefSeq.1156417.3.AZTB01000032.CDS.13641.15089.rev).
- Fumarate + 2 Methylnaphthalene -> Naphthyl 2 methyl succinic acid in the cytosol_0. R06903, encoded by (fig|1156417.3.peg.1357) or (fig|1156417.3.peg.1356).
- L Malate <-> H2O + Fumarate in the cytosol_0. S malate hydro lyase fumarate forming, encoded by ((fig|1156417.3.peg.772) or (fig|1156417.3.peg.771)) or (RefSeq.1156417.3.AZTB01000012.CDS.39774.40340.rev or RefSeq.1156417.3.AZTB01000012.CDS.40392.41026.rev or RefSeq.1156417.3.AZTB01000011.CDS.41539.41815.fwd).
- SAICAR <-> H + Fumarate + AICAR in the cytosol_0. 1 5 Phosphoribosyl 5 amino 4 N succinocarboxamide imidazole AMP lyase, encoded by ((fig|1156417.3.peg.1416) or RefSeq.1156417.3.AZTB01000032.CDS.13641.15089.rev) or ((fig|1156417.3.peg.1416) or RefSeq.1156417.3.AZTB01000032.CDS.13641.15089.rev).
- L Aspartate <-> NH3 + Fumarate in the cytosol_0. L Aspartate ammonia lyase, encoded by RefSeq.1156417.3.AZTB01000003.CDS.36730.38127.fwd or (fig|1156417.3.peg.264).
- 10 Formyltetrahydrofolate + AICAR <-> Tetrahydrofolate + FAICAR in the cytosol_0. 10 Formyltetrahydrofolate 5 phosphoribosyl 5 amino 4 imidazolecarboxamide formyltransferase, encoded by (fig|1156417.3.peg.1673) and (RefSeq.1156417.3.AZTB01000043.CDS.9118.10653.fwd or (fig|1156417.3.peg.1673)).
- H2O + Glycine + 5 10 Methylenetetrahydrofolate <-> L Serine + Tetrahydrofolate in the cytosol_0. 5 10 Methylenetetrahydrofolate glycine hydroxymethyltransferase, encoded by (fig|1156417.3.peg.121) or RefSeq.1156417.3.AZTB01000001.CDS.112339.113571.rev.
- Acetyl CoA + L Serine -> CoA + O Acetyl L serine in the cytosol_0. acetyl CoA L serine O acetyltransferase, encoded by (fig|1156417.3.peg.2106) or RefSeq.1156417.3.AZTB01000069.CDS.5279.5950.fwd.
- H2S2O3 + O Acetyl L serine + trdrd -> Acetate + H + Sulfite + L Cysteine + trdox in the cytosol_0. O3 acetyl L serine thiosulfate 2 amino 2 carboxyethyltransferase reducing L cysteine forming, encoded by RefSeq.1156417.3.AZTB01000092.CDS.249.1208.rev or RefSeq.1156417.3.AZTB01000138.CDS.234.1148.rev or (fig|1156417.3.peg.2403).
- H2O + N Acetyl beta alanine <-> Acetate + beta Alanine in the cytosol_0. N Acetyl beta alanine amidohydrolase, encoded by RefSeq.1156417.3.AZTB01000096.CDS.1498.2652.fwd or (fig|1156417.3.peg.2297).
- ATP + Acetate <-> ADP + Acetylphosphate in the cytosol_0. ATP acetate phosphotransferase, encoded by RefSeq.1156417.3.AZTB01000006.CDS.38916.40106.fwd or (fig|1156417.3.peg.473).
- PPi + Acetate <-> Phosphate + Acetylphosphate in the cytosol_0. diphosphate acetate phosphotransferase, encoded by RefSeq.1156417.3.AZTB01000003.CDS.54279.55220.fwd or (fig|1156417.3.peg.281).
- H2O + N Acetyl D glucosamine 6 phosphate <-> Acetate + D Glucosamine phosphate in the cytosol_0. N Acetyl D glucosamine 6 phosphate amidohydrolase, encoded by RefSeq.1156417.3.AZTB01000096.CDS.1498.2652.fwd or (fig|1156417.3.peg.2297).
- H2O + N acetyl LL 2 6 diaminopimelate <-> Acetate + LL 2 6 Diaminopimelate in the cytosol_0. N6 Acetyl LL 2 6 diaminoheptanedioate amidohydrolase, encoded by fig|1156417.3.peg.2247.
- H2O + N Acetylornithine <-> Acetate + Ornithine in the cytosol_0. N2 Acetyl L ornithine amidohydrolase, encoded by (fig|1156417.3.peg.1350) or RefSeq.1156417.3.AZTB01000030.CDS.8634.9551.fwd.
- Acetate + H + Oxopent 4 enoate <-> H2O + 2 Hydroxy 6 oxo hept 2 4 dienoate in the cytosol_0. R05138, encoded by fig|1156417.3.peg.1806.
- O Acetyl L serine + 3 4 Dihydroxypyridine <-> Acetate + 2 H + 3 3 4 Dihydroxypyridin 1 yl L alanine in the cytosol_0. O3 Acetyl L serine acetate lyase adding 3 4 dihydroxypyridin 1 yl, encoded by fig|1156417.3.peg.2085.
- L Arginine + Taurine <-> Ornithine + Taurocyamine in the cytosol_0. L arginine taurine amidinotransferase, encoded by RefSeq.1156417.3.AZTB01000018.CDS.2295.2966.rev or (fig|1156417.3.peg.966) or RefSeq.1156417.3.AZTB01000009.CDS.38951.39595.fwd or (fig|1156417.3.peg.640).
- Glycine + L Arginine <-> Ornithine + Glycocyamine in the cytosol_0. L Arginine glycine amidinotransferase, encoded by RefSeq.1156417.3.AZTB01000018.CDS.2295.2966.rev or (fig|1156417.3.peg.966) or RefSeq.1156417.3.AZTB01000009.CDS.38951.39595.fwd or (fig|1156417.3.peg.640).
- L Arginine + GABA <-> Ornithine + 4 Guanidinobutanoate in the cytosol_0. L Arginine 4 aminobutanoate amidinotransferase, encoded by RefSeq.1156417.3.AZTB01000018.CDS.2295.2966.rev or (fig|1156417.3.peg.966) or RefSeq.1156417.3.AZTB01000009.CDS.38951.39595.fwd or (fig|1156417.3.peg.640).
- Ornithine + Carbamoylphosphate <-> Phosphate + H + Citrulline in the cytosol_0. Carbamoyl phosphate L ornithine carbamoyltransferase, encoded by (fig|1156417.3.peg.280) or RefSeq.1156417.3.AZTB01000003.CDS.53231.54226.fwd.
- LL 2 6 Diaminopimelate <-> meso 2 6 Diaminopimelate in the cytosol_0. LL 2 6 Diaminoheptanedioate 2 epimerase, encoded by fig|1156417.3.peg.442.
- ATP + meso 2 6 Diaminopimelate + UDP N acetylmuramoyl L alanyl D glutamate -> ADP + Phosphate + H + UDP N acetylmuramoyl L alanyl D gamma glutamyl meso 2 6 diaminopimelate in the cytosol_0. UDP N acetylmuramoyl L alanyl D glutamate L meso 2 6 diaminoheptanedioate gamma ligase ADP forming, encoded by (fig|1156417.3.peg.1091) or RefSeq.1156417.3.AZTB01000021.CDS.19433.20893.fwd.
- ATP + Ala + UDP N acetylmuramoyl L alanyl D gamma glutamyl meso 2 6 diaminopimelate -> ADP + Phosphate + H + UDP N acetylmuramoyl L alanyl D glutamyl 6 carboxy L lysyl D alanyl D alanine in the cytosol_0. UDP N acetylmuramoyl L alanyl D glutamyl meso 2 6 diaminoheptanedioate D alanyl D alanine ligaseADP forming, encoded by unknown gene.
- Undecaprenylphosphate + UDP N acetylmuramoyl L alanyl D glutamyl 6 carboxy L lysyl D alanyl D alanine <-> UMP + Undecaprenyl diphospho N acetylmuramoyl L alanyl D glutamyl meso 2 6 diaminopimeloyl D alanyl D alanine in the cytosol_0. UDP N acetylmuramoyl L alanyl gamma D glutamyl meso 2 6 diaminopimeloyl D alanyl D alanine undecaprenyl phosphate phospho N acetylmuramoyl pentapeptide transferase, encoded by RefSeq.1156417.3.AZTB01000021.CDS.20937.21896.fwd or (fig|1156417.3.peg.1092).
- dATP + Uridine <-> H + UMP + dADP in the cytosol_0. dATP uridine 5 phosphotransferase, encoded by fig|1156417.3.peg.83.
- Undecaprenylphosphate + UDPMurAcoyl L Ala D gamma Glu L Lys D Ala D Ala <-> UMP + MurAcoyl L Ala D gamma Glu L Lys D Ala D Ala diphospho undecaprenol in the cytosol_0. UDPMurAcoyl L Ala D gamma Glu L Lys D Ala D Ala undecaprenyl phosphate phospho N acetylmuramoyl pentapeptide transferase, encoded by RefSeq.1156417.3.AZTB01000021.CDS.20937.21896.fwd or (fig|1156417.3.peg.1092).
- Uridine + TTP <-> H + UMP + dTDP in the cytosol_0. dTTP uridine 5 phosphotransferase, encoded by fig|1156417.3.peg.83.
- H2O + UMP -> Phosphate + Uridine in the cytosol_0. Uridine 5 monophosphate phosphohydrolase, encoded by fig|1156417.3.peg.1123.
- UTP + Uridine <-> UDP + H + UMP in the cytosol_0. UTP uridine 5 phosphotransferase, encoded by fig|1156417.3.peg.83.
- dGTP + Uridine <-> H + UMP + dGDP in the cytosol_0. dGTP uridine 5 phosphotransferase, encoded by fig|1156417.3.peg.83.
- GTP + Uridine <-> GDP + H + UMP in the cytosol_0. GTP uridine 5 phosphotransferase, encoded by (fig|1156417.3.peg.83) or (RefSeq.1156417.3.AZTB01000001.CDS.73090.73719.rev or (fig|1156417.3.peg.1349)).
- ATP + H + UMP <-> ADP + UDP in the cytosol_0. ATP UMP phosphotransferase, encoded by RefSeq.1156417.3.AZTB01000013.CDS.16591.17307.fwd or (RefSeq.1156417.3.AZTB01000008.CDS.10892.11542.fwd or (fig|1156417.3.peg.581)) or ((fig|1156417.3.peg.445) or RefSeq.1156417.3.AZTB01000006.CDS.12767.13372.fwd).
- ATP + Uridine <-> ADP + H + UMP in the cytosol_0. ATP uridine 5 phosphotransferase, encoded by (fig|1156417.3.peg.83) or (RefSeq.1156417.3.AZTB01000001.CDS.73090.73719.rev or (fig|1156417.3.peg.1349)).
- Uridine + dCTP <-> H + UMP + dCDP in the cytosol_0. dCTP uridine 5 phosphotransferase, encoded by fig|1156417.3.peg.83.
- Uridine + dUTP <-> H + UMP + dUDP in the cytosol_0. dUTP uridine 5 phosphotransferase, encoded by fig|1156417.3.peg.83.
- ITP + Uridine <-> H + IDP + UMP in the cytosol_0. ITP uridine 5 phosphotransferase, encoded by (fig|1156417.3.peg.83) or (RefSeq.1156417.3.AZTB01000001.CDS.73090.73719.rev or (fig|1156417.3.peg.1349)).
- Oxaloacetate + ITP <-> CO2 + Phosphoenolpyruvate + IDP in the cytosol_0. ITP oxaloacetate carboxy lyase adding ITP phosphoenolpyruvate forming, encoded by RefSeq.1156417.3.AZTB01000006.CDS.13599.14789.fwd or (fig|1156417.3.peg.447).
- ATP + Pyruvate <-> ADP + Phosphoenolpyruvate + H in the cytosol_0. ATP pyruvate 2 O phosphotransferase, encoded by RefSeq.1156417.3.AZTB01000017.CDS.35283.37040.fwd or RefSeq.1156417.3.AZTB01000025.CDS.19006.19221.rev or (fig|1156417.3.peg.961).
- H2O + Phosphoenolpyruvate + N Acetyl D mannosamine -> Phosphate + Neu5Ac in the cytosol_0. phosphoenolpyruvate N acetyl D mannosamine C 1 carboxyvinyltransferase phosphate hydrolysing 2 carboxy 2 oxoethyl forming, encoded by fig|1156417.3.peg.2085.
- CTP + Neu5Ac -> PPi + H + CMP N acetylneuraminate in the cytosol_0. CTP N acetylneuraminate cytidylyltransferase, encoded by fig|1156417.3.peg.2083.
- CMP N acetylneuraminate + GT1a <-> CMP + H + GQ1 in the cytosol_0. R05113, encoded by fig|1156417.3.peg.41.
- CMP N acetylneuraminate + GD1a <-> CMP + H + GT1b in the cytosol_0. R04661, encoded by fig|1156417.3.peg.41.
- CMP N acetylneuraminate + GM2 <-> CMP + H + GD2 in the cytosol_0. R04632, encoded by fig|1156417.3.peg.41.
- CMP N acetylneuraminate + GM3 <-> CMP + H + GD3 in the cytosol_0. CMP N acetylneuraminate alpha N acetylneuraminyl 2 3 beta D galactoside alpha 2 8 N acetylneuraminyltransferase, encoded by fig|1156417.3.peg.41.
- CMP N acetylneuraminate + alpha N Acetylneuraminyl 2 3 beta D galactosyl R <-> CMP + H + alpha N Acetylneuraminyl 2 8 alpha N acetylneuraminyl 2 3 beta D galactosyl R in the cytosol_0. CMP N acetylneuraminate alpha N acetylneuraminyl 2 3 beta D galactoside alpha 2 8 N acetylneuraminyltransferase, encoded by fig|1156417.3.peg.41.
- CMP N acetylneuraminate + GM1 <-> CMP + H + GD1b in the cytosol_0. R04649, encoded by fig|1156417.3.peg.41.
- 2 Phospho D glycerate <-> H2O + Phosphoenolpyruvate in the cytosol_0. 2 phospho D glycerate hydro lyase phosphoenolpyruvate forming, encoded by (fig|1156417.3.peg.1377) or RefSeq.1156417.3.AZTB01000031.CDS.2608.3897.rev.
- UDP N acetylglucosamine + Phosphoenolpyruvate <-> Phosphate + UDP N acetylglucosamine enolpyruvate in the cytosol_0. Phosphoenolpyruvate UDP N acetyl D glucosamine 1 carboxyvinyl transferase, encoded by RefSeq.1156417.3.AZTB01000003.CDS.12611.13867.fwd or (fig|1156417.3.peg.1096) or (fig|1156417.3.peg.237) or RefSeq.1156417.3.AZTB01000018.CDS.27113.28378.rev or RefSeq.1156417.3.AZTB01000021.CDS.25600.26853.fwd or (fig|1156417.3.peg.992).
- NADP + UDP MurNAc <-> NADPH + H + UDP N acetylglucosamine enolpyruvate in the cytosol_0. UDP N acetylmuramate NADP oxidoreductase, encoded by RefSeq.1156417.3.AZTB01000017.CDS.12425.13339.fwd or (fig|1156417.3.peg.943).
- Phosphoenolpyruvate + 3 phosphoshikimate <-> Phosphate + 5 O 1 Carboxyvinyl 3 phosphoshikimate in the cytosol_0. Phosphoenolpyruvate 3 phosphoshikimate 5 O 1 carboxyvinyl transferase, encoded by fig|1156417.3.peg.1195.
- 5 O 1 Carboxyvinyl 3 phosphoshikimate -> Phosphate + Chorismate in the cytosol_0. 5 O 1 Carboxyvinyl 3 phosphoshikimate phosphate lyase chorismate forming, encoded by RefSeq.1156417.3.AZTB01000025.CDS.4581.5732.rev or (fig|1156417.3.peg.1197).
- Chorismate -> Prephenate in the cytosol_0. Chorismate pyruvatemutase, encoded by (fig|1156417.3.peg.2097) or RefSeq.1156417.3.AZTB01000068.CDS.7667.8026.rev.
- H + Prephenate -> H2O + CO2 + Phenylpyruvate in the cytosol_0. prephenate hydro lyase decarboxylating phenylpyruvate forming, encoded by fig|1156417.3.peg.924.
- 2 Oxoglutarate + L Phenylalanine <-> L Glutamate + Phenylpyruvate in the cytosol_0. L Phenylalanine 2 oxoglutarate aminotransferase, encoded by ((fig|1156417.3.peg.1599) or RefSeq.1156417.3.AZTB01000039.CDS.17129.18205.fwd) and unknown gene.
- ATP + L Glutamate + 10 Formyltetrahydrofolate -> ADP + Phosphate + H + 10 Formyl THF L glutamate in the cytosol_0. 10 Formyltetrahydrofolate L glutamate ligase ADP forming, encoded by (fig|1156417.3.peg.1862) and ((fig|1156417.3.peg.1862) or RefSeq.1156417.3.AZTB01000052.CDS.11575.12867.rev).
- 2 Oxoglutarate + L histidinol phosphate <-> L Glutamate + imidazole acetol phosphate in the cytosol_0. 5 Amino 2 oxopentanoate 2 oxoglutarate aminotransferase, encoded by ((fig|1156417.3.peg.1599) or RefSeq.1156417.3.AZTB01000039.CDS.17129.18205.fwd) and unknown gene.
- 2 H2O + 2 ATP + 2 L Glutamine + Hydrogenobyrinate <-> 2 ADP + 2 Phosphate + 2 L Glutamate + 2 H + Hydrogenobyrinate diamide in the cytosol_0. R05224, encoded by RefSeq_._1156417_._3_._AZTB01000016_._CDS_._25453_._26799_._fwd or RefSeq_._1156417_._3_._AZTB01000016_._CDS_._25004_._25447_._fwd.
- ATP + L Glutamate + tRNA Glu -> PPi + AMP + H + L Glutamyl tRNA Glu in the cytosol_0. L glutamate tRNAGlu ligase AMP forming, encoded by RefSeq.1156417.3.AZTB01000069.CDS.3370.4851.fwd or (fig|1156417.3.peg.2105).
- NADPH + H + L Glutamyl tRNA Glu <-> NADP + L Glutamate1 semialdehyde + tRNA Glu in the cytosol_0. L glutamate semialdehyde NADP oxidoreductaseL glutamyl tRNAGlu forming, encoded by fig|1156417.3.peg.1807.
- 5 Aminolevulinate <-> L Glutamate1 semialdehyde in the cytosol_0. S 4 Amino 5 oxopentanoate 4 5 aminomutase, encoded by RefSeq_._1156417_._3_._AZTB01000031_._CDS_._28408_._29619_._rev.
- 2 Oxoglutarate + L Isoleucine <-> L Glutamate + 3MOP in the cytosol_0. L Isoleucine 2 oxoglutarate aminotransferase, encoded by RefSeq_._1156417_._3_._AZTB01000024_._CDS_._20013_._20849_._rev.
- L Glutamine + D fructose 6 phosphate <-> L Glutamate + D Glucosamine phosphate in the cytosol_0. L glutamine D fructose 6 phosphate isomerase deaminating, encoded by fig|1156417.3.peg.2186.
- 4 H2O + 4 ATP + 4 L Glutamine + Adenosyl cobyrinate diamide <-> 4 ADP + 4 Phosphate + 4 L Glutamate + 4 H + Adenosylcobyric acid in the cytosol_0. R05225, encoded by fig|1156417.3.peg.1800.
- H2O + NAD + L Glutamate <-> NADH + NH3 + 2 Oxoglutarate + H in the cytosol_0. L glutamate NAD oxidoreductase deaminating, encoded by fig|1156417.3.peg.350.
- 2 Oxoglutarate + L Tyrosine <-> L Glutamate + p hydroxyphenylpyruvate in the cytosol_0. L tyrosine 2 oxoglutarate aminotransferase, encoded by ((fig|1156417.3.peg.1417) or RefSeq.1156417.3.AZTB01000004.CDS.22827.24014.fwd or (fig|1156417.3.peg.1405) or RefSeq.1156417.3.AZTB01000032.CDS.15111.16301.rev or RefSeq.1156417.3.AZTB01000032.CDS.254.1453.rev or (fig|1156417.3.peg.316)) or (((fig|1156417.3.peg.1599) or RefSeq.1156417.3.AZTB01000039.CDS.17129.18205.fwd) and unknown gene).
- L Glutamate + 5 Formyltetrahydrofolate <-> H + Tetrahydrofolate + N Formyl L glutamate in the cytosol_0. 5 Formyltetrahydrofolate L glutamate N formiminotransferase, encoded by (fig|1156417.3.peg.450) or RefSeq.1156417.3.AZTB01000006.CDS.17849.18778.fwd.
- NAD + Glycine + Tetrahydrofolate <-> NADH + CO2 + NH3 + 5 10 Methylenetetrahydrofolate in the cytosol_0. glycine synthase, encoded by (fig|1156417.3.peg.1672) or RefSeq.1156417.3.AZTB01000043.CDS.8341.8967.fwd.
- NADP + 5 10 Methylenetetrahydrofolate <-> NADPH + 5 10 Methenyltetrahydrofolate in the cytosol_0. 5 10 methylenetetrahydrofolate NADP oxidoreductase, encoded by (fig|1156417.3.peg.44) and ((fig|1156417.3.peg.44) or RefSeq.1156417.3.AZTB01000024.CDS.31755.32372.rev).
- H2O + 5 10 Methenyltetrahydrofolate <-> H + 10 Formyltetrahydrofolate in the cytosol_0. 5 10 Methenyltetrahydrofolate 5 hydrolase decyclizing, encoded by ((fig|1156417.3.peg.1479) or RefSeq.1156417.3.AZTB01000035.CDS.4315.5994.rev) or ((fig|1156417.3.peg.44) and ((fig|1156417.3.peg.44) or RefSeq.1156417.3.AZTB01000024.CDS.31755.32372.rev)).
- ATP + Formate + Tetrahydrofolate <-> ADP + Phosphate + 10 Formyltetrahydrofolate in the cytosol_0. Formate tetrahydrofolate ligase ADP forming, encoded by (fig|1156417.3.peg.1479) or RefSeq.1156417.3.AZTB01000035.CDS.4315.5994.rev.
- 10 Formyltetrahydrofolate + GAR <-> H + Tetrahydrofolate + N Formyl GAR in the cytosol_0. 10 Formyltetrahydrofolate 5 phosphoribosylglycinamide formyltransferase, encoded by ((fig|1156417.3.peg.1672) or RefSeq.1156417.3.AZTB01000043.CDS.8341.8967.fwd) or ((fig|1156417.3.peg.1672) or RefSeq.1156417.3.AZTB01000043.CDS.8341.8967.fwd).
- 2 H + Tetrahydrofolate + N Formyl GAR <-> H2O + 5 10 Methenyltetrahydrofolate + GAR in the cytosol_0. R04326, encoded by (fig|1156417.3.peg.1672) or RefSeq.1156417.3.AZTB01000043.CDS.8341.8967.fwd.
- NH3 + 5 10 Methenyltetrahydrofolate -> 2 H + 5 Formiminotetrahydrofolate in the cytosol_0. 5 Formiminotetrahydrofolate ammonia lyase cyclizing, encoded by fig|1156417.3.peg.1190.
- L Glutamate + 5 Formiminotetrahydrofolate <-> Tetrahydrofolate + N Formimino L glutamate in the cytosol_0. 5 Formiminotetrahydrofolate L glutamate N formiminotransferase, encoded by ((fig|1156417.3.peg.1477) or RefSeq.1156417.3.AZTB01000035.CDS.1290.2186.rev) or ((fig|1156417.3.peg.450) or RefSeq.1156417.3.AZTB01000006.CDS.17849.18778.fwd).
- Tetrahydrofolate + S Aminomethyldihydrolipoylprotein -> NH3 + 5 10 Methylenetetrahydrofolate + Dihydrolipolprotein in the cytosol_0. S aminomethyldihydrolipoylprotein 6S tetrahydrofolate aminomethyltransferase ammonia forming, encoded by (fig|1156417.3.peg.1672) or RefSeq.1156417.3.AZTB01000043.CDS.8341.8967.fwd.
- H2O + 3 Methyl 2 oxobutanoate + 5 10 Methylenetetrahydrofolate <-> Tetrahydrofolate + 2 Dehydropantoate in the cytosol_0. 5 10 Methylenetetrahydrofolate 3 methyl 2 oxobutanoate hydroxymethyltransferase, encoded by ((fig|1156417.3.peg.2378) or RefSeq.1156417.3.AZTB01000121.CDS__SBML_DOT'SBML_DOT__875.fwd) or (RefSeq.1156417.3.AZTB01000043.CDS.9118.10653.fwd or (fig|1156417.3.peg.1673)).
- NADP + Tetrahydrofolate <-> NADPH + H + Dihydrofolate in the cytosol_0. 5 6 7 8 tetrahydrofolate NADP oxidoreductase, encoded by RefSeq_._1156417_._3_._AZTB01000005_._CDS_._15991_._16938_._fwd.
- ATP + Formate + Dihydrofolate <-> ADP + Phosphate + 10 Formyldihydrofolate in the cytosol_0. Formate dihydrofolate ligase ADP forming, encoded by RefSeq.1156417.3.AZTB01000001.CDS.100788.101450.rev or (fig|1156417.3.peg.110).
- NADP + Dihydrofolate <-> NADPH + H + Folate in the cytosol_0. dihydrofolate NADP oxidoreductase, encoded by RefSeq_._1156417_._3_._AZTB01000005_._CDS_._15991_._16938_._fwd.
- ATP + L Glutamate + Tetrahydrofolate -> ADP + Phosphate + H + THF L glutamate in the cytosol_0. Tetrahydrofolate L glutamate gamma ligase ADP forming, encoded by (fig|1156417.3.peg.1862) and ((fig|1156417.3.peg.1862) or RefSeq.1156417.3.AZTB01000052.CDS.11575.12867.rev).
- L Methionine + Tetrahydrofolate -> Homocysteine + 5 Methyltetrahydrofolate in the cytosol_0. 5 Methyltetrahydrofolate L homocysteine S methyltransferase, encoded by unknown gene.
- L Serine + Homocysteine <-> H2O + Cystathionine in the cytosol_0. L Serine hydro lyase adding homocysteine, encoded by (fig|1156417.3.peg.2277) or (fig|1156417.3.peg.2277).
- H2O + Cystathionine -> NH3 + L Cysteine + 2 Oxobutyrate in the cytosol_0. L cystathionine cysteine lyase deaminating 2 oxobutanoate forming, encoded by fig|1156417.3.peg.1242.
- CTP + L Cysteine + 4 phosphopantothenate -> PPi + CMP + 2 H + R 4 Phosphopantothenoyl L cysteine in the cytosol_0. 4 Phosphopantothenate L cysteine ligase, encoded by fig|1156417.3.peg.447.
- ATP + N Pantothenoylcysteine <-> ADP + H + R 4 Phosphopantothenoyl L cysteine in the cytosol_0. ATP pantothenate 4 phosphotransferase, encoded by RefSeq_._1156417_._3_._AZTB01000019_._CDS_._3605_._4372_._rev.
- H + R 4 Phosphopantothenoyl L cysteine -> CO2 + Phosphopantetheine in the cytosol_0. N R 4 Phosphopantothenoyl L cysteine carboxy lyase, encoded by (RefSeq.1156417.3.AZTB01000006.CDS.13599.14789.fwd or (fig|1156417.3.peg.447)) and (fig|1156417.3.peg.447).
- ATP + Phosphopantetheine <-> PPi + Dephospho CoA in the cytosol_0. ATP pantetheine 4 phosphate adenylyltransferase, encoded by RefSeq.1156417.3.AZTB01000006.CDS.34241.34720.fwd or (fig|1156417.3.peg.468).
- ATP + Dephospho CoA -> ADP + CoA + H in the cytosol_0. ATP dephospho CoA 3 phosphotransferase, encoded by (fig|1156417.3.peg.426) or RefSeq.1156417.3.AZTB01000005.CDS.53443.54066.rev.
- ATP + Dephospho CoA <-> Adenine + 2 5 triphosphoribosyl 3 dephospho CoA in the cytosol_0. ATP 3 dephospho CoA 5 triphosphoribosyltransferase, encoded by (fig|1156417.3.peg.438) or RefSeq.1156417.3.AZTB01000054.CDS.4499.5128.rev or (fig|1156417.3.peg.1886).
- H2O + 5 Methylthioadenosine <-> Adenine + 5 Methylthio D ribose in the cytosol_0. Methylthioadenosine methylthioribohydrolase, encoded by ((fig|1156417.3.peg.2217) or RefSeq.1156417.3.AZTB01000081.CDS.5319.6014.fwd) and (fig|1156417.3.peg.2217).
- H2O + S Adenosyl homocysteine <-> Adenine + S Ribosylhomocysteine in the cytosol_0. S Adenosyl L homocysteine homocysteinylribohydrolase, encoded by ((fig|1156417.3.peg.2217) or RefSeq.1156417.3.AZTB01000081.CDS.5319.6014.fwd) and (fig|1156417.3.peg.2217).
- PRPP + Adenine -> PPi + AMP + H in the cytosol_0. AMP diphosphate phospho D ribosyltransferase, encoded by (fig|1156417.3.peg.138) or RefSeq.1156417.3.AZTB01000001.CDS.127709.128221.rev.
- Phosphate + Adenosine <-> Adenine + Ribose 1 phosphate in the cytosol_0. Adenosine phosphate alpha D ribosyltransferase, encoded by (fig|1156417.3.peg.24) or (fig|1156417.3.peg.23) or RefSeq.1156417.3.AZTB01000001.CDS.19547.20365.rev or RefSeq.1156417.3.AZTB01000001.CDS.18695.19525.rev.
- Phosphate + Deoxyadenosine <-> Adenine + deoxyribose 1 phosphate in the cytosol_0. Deoxyadenosine orthophosphate ribosyltransferase, encoded by (fig|1156417.3.peg.24) or (fig|1156417.3.peg.23) or RefSeq.1156417.3.AZTB01000001.CDS.19547.20365.rev or RefSeq.1156417.3.AZTB01000001.CDS.18695.19525.rev.
- Phosphate + Thymidine <-> Thymine + deoxyribose 1 phosphate in the cytosol_0. thymidine phosphate deoxy alpha D ribosyltransferase, encoded by RefSeq_._1156417_._3_._AZTB01000001_._CDS_._17382_._18695_._rev.
- deoxyribose 1 phosphate <-> deoxyribose 5 phosphate in the cytosol_0. 2 deoxy D ribose 1 phosphate 1 5 phosphomutase, encoded by (RefSeq.1156417.3.AZTB01000001.CDS.20377.21549.rev or (fig|1156417.3.peg.25)) or (RefSeq.1156417.3.AZTB01000002.CDS.23237.24490.fwd or (fig|1156417.3.peg.1574) or RefSeq.1156417.3.AZTB01000038.CDS.17409.18677.fwd).
- deoxyribose 5 phosphate <-> Acetaldehyde + Glyceraldehyde3 phosphate in the cytosol_0. 2 deoxy D ribose 5 phosphate acetaldehyde lyase D glyceraldehyde 3 phosphate forming, encoded by (fig|1156417.3.peg.1193) or RefSeq.1156417.3.AZTB01000025.CDS.793.1464.rev.
- NAD + CoA + Acetaldehyde <-> NADH + Acetyl CoA + H in the cytosol_0. acetaldehyde NAD oxidoreductase CoA acetylating, encoded by (fig|1156417.3.peg.1184) or RefSeq.1156417.3.AZTB01000024.CDS.24534.27125.fwd.
- Pyruvate + Malonyl CoA <-> Acetyl CoA + Oxaloacetate in the cytosol_0. Malonyl CoA pyruvate carboxytransferase, encoded by (fig|1156417.3.peg.2012) or RefSeq.1156417.3.AZTB01000062.CDS.5030.5470.rev.
- H2O + Acetyl CoA + tetrahydrodipicolinate <-> CoA + L 2 Acetamido 6 oxopimelate in the cytosol_0. Acetyl CoA L 2 3 4 5 tetrahydrodipicolinate N2 acetyltransferase, encoded by fig|1156417.3.peg.2251.
- Acetyl CoA + Hexanoyl CoA <-> CoA + 3 Oxooctanoyl CoA in the cytosol_0. Hexanoyl CoA acetyl CoA C acyltransferase, encoded by fig|1156417.3.peg.926.
- 3S Citryl CoA <-> Acetyl CoA + Oxaloacetate + H in the cytosol_0. 3S citryl CoA oxaloacetate lyase acetyl CoA forming, encoded by fig|1156417.3.peg.1679.
- 2 Acetyl CoA <-> CoA + Acetoacetyl CoA in the cytosol_0. Acetyl CoA acetyl CoA C acetyltransferase, encoded by (fig|1156417.3.peg.926) or ((fig|1156417.3.peg.926) or RefSeq.1156417.3.AZTB01000016.CDS.30553.31731.fwd).
- NADP + S 3 Hydroxybutyryl CoA <-> NADPH + H + Acetoacetyl CoA in the cytosol_0. S 3 Hydroxybutanoyl CoA NADP oxidoreductase, encoded by ((fig|1156417.3.peg.925) or RefSeq.1156417.3.AZTB01000016.CDS.29649.30494.fwd) or ((fig|1156417.3.peg.925) or RefSeq.1156417.3.AZTB01000016.CDS.29649.30494.fwd).
- NADP + 3 Hydroxybutanoyl CoA <-> NADPH + 2 H + Acetoacetyl CoA in the cytosol_0. S 3 Hydroxybutanoyl CoA NADP oxidoreductase, encoded by (fig|1156417.3.peg.925) or RefSeq.1156417.3.AZTB01000016.CDS.29649.30494.fwd.
- Butyryl CoA + Acetoacetate <-> Butyrate + Acetoacetyl CoA in the cytosol_0. Butanoyl CoA acetoacetate CoA transferase, encoded by (fig|1156417.3.peg.1882) or (fig|1156417.3.peg.1881).
- ATP + Butyrate <-> ADP + Butanoylphosphate in the cytosol_0. ATP butanoate 1 phosphotransferase, encoded by (fig|1156417.3.peg.1621) or (fig|1156417.3.peg.1623) or RefSeq.1156417.3.AZTB01000040.CDS.20130.21206.fwd or RefSeq.1156417.3.AZTB01000040.CDS.18123.19217.fwd.
- Succinyl CoA + Acetoacetate <-> Succinate + Acetoacetyl CoA in the cytosol_0. succinyl CoA acetoacetate CoA transferase, encoded by (fig|1156417.3.peg.1881) and (fig|1156417.3.peg.1882).
- CO2 + Acetyl CoA + H + Reducedferredoxin <-> CoA + Pyruvate + Oxidizedferredoxin in the cytosol_0. pyruvate ferredoxin oxidoreductase, encoded by (fig|1156417.3.peg.719) or (fig|1156417.3.peg.722) or (fig|1156417.3.peg.721) or (fig|1156417.3.peg.720).
- Pyruvate + D methylmalonyl CoA <-> Oxaloacetate + Propionyl CoA in the cytosol_0. S 2 Methyl 3 oxopropanoyl CoA pyruvate carboxyltransferase, encoded by (fig|1156417.3.peg.2012) or RefSeq.1156417.3.AZTB01000062.CDS.5030.5470.rev.
- Oxaloacetate + GTP -> CO2 + GDP + Phosphoenolpyruvate in the cytosol_0. GTP oxaloacetate carboxy lyase adding GTPphosphoenolpyruvate forming, encoded by RefSeq.1156417.3.AZTB01000006.CDS.13599.14789.fwd or (fig|1156417.3.peg.447).
- H2O + Phosphoenolpyruvate + D Erythrose4 phosphate -> Phosphate + DAHP in the cytosol_0. Phosphoenolpyruvate D erythrose 4 phosphate C 1 carboxyvinyltransferase phosphate hydrolysing 2 carboxy 2 oxoethyl forming, encoded by ((fig|1156417.3.peg.2218) or (fig|1156417.3.peg.2076)) and unknown genes.
- DAHP -> Phosphate + 5 Dehydroquinate in the cytosol_0. 2 Dehydro 3 deoxy D arabino heptonate 7 phosphate phosphate lyase cyclyzing, encoded by fig|1156417.3.peg.1196.
- 5 Dehydroquinate -> H2O + 3 Dehydroshikimate in the cytosol_0. 3 Dehydroquinate hydro lyase, encoded by (fig|1156417.3.peg.61) or (RefSeq.1156417.3.AZTB01000065.CDS.7364.8089.rev or RefSeq.1156417.3.AZTB01000001.CDS.50723.51178.rev).
- NADP + Shikimate <-> NADPH + H + 3 Dehydroshikimate in the cytosol_0. Shikimate NADP 3 oxidoreductase, encoded by (fig|1156417.3.peg.77) or RefSeq.1156417.3.AZTB01000001.CDS.66823.67695.rev.
- NAD + L Malate <-> NADH + Oxaloacetate + H in the cytosol_0. S malate NAD oxidoreductase, encoded by (RefSeq_._1156417_._3_._AZTB01000003_._CDS_._27281_._28447_._fwd or RefSeq_._1156417_._3_._AZTB01000012_._CDS_._38623_._39777_._rev) or (RefSeq_._1156417_._3_._AZTB01000003_._CDS_._27281_._28447_._fwd or RefSeq_._1156417_._3_._AZTB01000012_._CDS_._38623_._39777_._rev).
- Oxaloacetate + H -> CO2 + Pyruvate in the cytosol_0. oxaloacetate carboxy lyase pyruvate forming, encoded by fig|1156417.3.peg.1013.
- H2O + NAD + beta Alanopine <-> NADH + Pyruvate + H + beta Alanine in the cytosol_0. N D 1 carboxyethyl beta alanine NAD oxidoreductase beta alanine forming, encoded by RefSeq_._1156417_._3_._AZTB01000005_._CDS_._15991_._16938_._fwd.
- H2O + ATP + Pyruvate -> Phosphate + AMP + Phosphoenolpyruvate + 3 H in the cytosol_0. ATP pyruvate water phosphotransferase, encoded by RefSeq.1156417.3.AZTB01000034.CDS.24814.27162.rev or (fig|1156417.3.peg.1474).
- Sulfite + Mercaptopyruvate <-> Pyruvate + H2S2O3 in the cytosol_0. 3 Mercaptopyruvate cyanide sulfurtransferase, encoded by (fig|1156417.3.peg.1556) or RefSeq.1156417.3.AZTB01000038.CDS.958.1947.fwd.
- H2O + L Serine O sulfate <-> NH3 + Pyruvate + Sulfate + H in the cytosol_0. L Serine O sulfate ammonia lyase pyruvate forming, encoded by fig|1156417.3.peg.636.
- Pyruvate + H + Glyceraldehyde3 phosphate -> CO2 + 1 deoxy D xylulose5 phosphate in the cytosol_0. 1 Deoxy D xylulose 5 phosphate pyruvate lyase carboxylating, encoded by (fig|1156417.3.peg.39) or RefSeq.1156417.3.AZTB01000001.CDS.34039.35904.rev.
- NADP + 2 C methyl D erythritol4 phosphate <-> NADPH + H + 1 deoxy D xylulose5 phosphate in the cytosol_0. 1 Deoxy D xylulose 5 phosphate isomeroreductase, encoded by (fig|1156417.3.peg.796) or RefSeq.1156417.3.AZTB01000013.CDS.19685.20833.fwd.
- ATP + L Tyrosine + L Cysteine + 1 deoxy D xylulose5 phosphate -> H2O + CO2 + PPi + AMP + L Alanine + 2 H + 4 Methyl 5 2 phosphoethyl thiazole + 4 Hydroxy benzylalcohol in the cytosol_0. thiazole phosphate synthesis, encoded by unknown genes and (RefSeq.1156417.3.AZTB01000107.CDS.1850.2992.rev or RefSeq.1156417.3.AZTB01000060.CDS.4513.5670.fwd or RefSeq.1156417.3.AZTB01000001.CDS.91223.92401.rev or (fig|1156417.3.peg.1982) or (fig|1156417.3.peg.102) or (fig|1156417.3.peg.2342)) and unknown gene and RefSeq.1156417.3.AZTB01000060.CDS.5677.6861.fwd and ((fig|1156417.3.peg.1662) or (fig|1156417.3.peg.1663)).
- H2O + L alanylglycine <-> Glycine + L Alanine in the cytosol_0. RXN0 6977c, encoded by ((fig|1156417.3.peg.582) or RefSeq.1156417.3.AZTB01000008.CDS.11542.12288.fwd) or (fig|1156417.3.peg.60).
- H2O + gly asp L <-> Glycine + L Aspartate in the cytosol_0. RXN0 6987c, encoded by ((fig|1156417.3.peg.582) or RefSeq.1156417.3.AZTB01000008.CDS.11542.12288.fwd) or (fig|1156417.3.peg.60).
- H2O + Gly Phe <-> Glycine + L Phenylalanine in the cytosol_0. Gly Phe aminopeptidase, encoded by ((fig|1156417.3.peg.582) or RefSeq.1156417.3.AZTB01000008.CDS.11542.12288.fwd) or (fig|1156417.3.peg.60).
- H2O + Gly Tyr <-> Glycine + L Tyrosine in the cytosol_0. Gly Try aminopeptidase, encoded by ((fig|1156417.3.peg.582) or RefSeq.1156417.3.AZTB01000008.CDS.11542.12288.fwd) or (fig|1156417.3.peg.60).
- H2O + Glycocholate <-> Glycine + Cholate in the cytosol_0. Glycocholate amidohydrolase, encoded by (fig|1156417.3.peg.614) or (fig|1156417.3.peg.626) or (fig|1156417.3.peg.500) or (fig|1156417.3.peg.2272) or RefSeq.1156417.3.AZTB01000008.CDS.48089.48805.fwd or (fig|1156417.3.peg.1276).
- H2O + Gly Gln <-> Glycine + L Glutamine in the cytosol_0. RXN0 6983c, encoded by ((fig|1156417.3.peg.582) or RefSeq.1156417.3.AZTB01000008.CDS.11542.12288.fwd) or (fig|1156417.3.peg.60).
- H2O + Gly Cys <-> Glycine + L Cysteine in the cytosol_0. Gly Cys aminopeptidase, encoded by ((fig|1156417.3.peg.582) or RefSeq.1156417.3.AZTB01000008.CDS.11542.12288.fwd) or (fig|1156417.3.peg.60).
- H2O + gly glu L <-> L Glutamate + Glycine in the cytosol_0. methionyl aminopeptidase, encoded by ((fig|1156417.3.peg.582) or RefSeq.1156417.3.AZTB01000008.CDS.11542.12288.fwd) or (fig|1156417.3.peg.60).
- ATP + NH3 + L Glutamate -> ADP + Phosphate + L Glutamine + H in the cytosol_0. L Glutamate ammonia ligase ADP forming, encoded by (RefSeq.1156417.3.AZTB01000051.CDS.6135.7565.fwd or RefSeq.1156417.3.AZTB01000022.CDS.16649.17983.rev) or ((fig|1156417.3.peg.1839) or (fig|1156417.3.peg.1125)).
- H2O + ATP + L Glutamine + Deamido NAD -> NAD + PPi + AMP + L Glutamate + 2 H in the cytosol_0. Deamido NAD L glutamine amido ligase AMP forming, encoded by RefSeq_._1156417_._3_._AZTB01000043_._CDS_._3629_._5830_._fwd or RefSeq_._1156417_._3_._AZTB01000043_._CDS_._2925_._3629_._fwd or RefSeq_._1156417_._3_._AZTB01000043_._CDS_._2674_._2922_._fwd.
- H2O + ala L glu L <-> L Glutamate + L Alanine in the cytosol_0. methionyl aminopeptidase, encoded by ((fig|1156417.3.peg.582) or RefSeq.1156417.3.AZTB01000008.CDS.11542.12288.fwd) or (fig|1156417.3.peg.60).
- 2 Oxoglutarate + 4 Hydroxy L glutamate <-> L Glutamate + 4 Hydroxy 2 oxoglutarate in the cytosol_0. 4 Hydroxy L glutamate 2 oxoglutarate aminotransferase, encoded by (fig|1156417.3.peg.1417) or RefSeq.1156417.3.AZTB01000004.CDS.22827.24014.fwd or (fig|1156417.3.peg.1405) or RefSeq.1156417.3.AZTB01000032.CDS.15111.16301.rev or RefSeq.1156417.3.AZTB01000032.CDS.254.1453.rev or (fig|1156417.3.peg.316).
- L Glutamate + Formamide -> H2O + N Formimino L glutamate in the cytosol_0. N Formimino L glutamate formiminohydrolase, encoded by fig|1156417.3.peg.1673.
- 2 Oxoglutarate + L Aspartate <-> L Glutamate + Oxaloacetate in the cytosol_0. L Aspartate 2 oxoglutarate aminotransferase, encoded by (fig|1156417.3.peg.1417) or RefSeq.1156417.3.AZTB01000004.CDS.22827.24014.fwd or (fig|1156417.3.peg.1405) or RefSeq.1156417.3.AZTB01000032.CDS.15111.16301.rev or RefSeq.1156417.3.AZTB01000032.CDS.254.1453.rev or (fig|1156417.3.peg.316).
- ATP + L Glutamate + H <-> ADP + L Glutamyl 1 phosphate in the cytosol_0. ATP L glutamate 1 phosphotransferase, encoded by RefSeq.1156417.3.AZTB01000031.CDS.6270.7463.rev or (fig|1156417.3.peg.1380).
- L Glutamine + Chorismate <-> L Glutamate + ADC in the cytosol_0. chorismate L glutamine aminotransferase, encoded by (fig|1156417.3.peg.1677) or (fig|1156417.3.peg.1678).
- 2 Oxoglutarate + L Valine <-> L Glutamate + 3 Methyl 2 oxobutanoate in the cytosol_0. L Valine 2 oxoglutarate aminotransferase, encoded by RefSeq_._1156417_._3_._AZTB01000024_._CDS_._20013_._20849_._rev.
- L Glutamate + H -> CO2 + GABA in the cytosol_0. L glutamate 1 carboxy lyase 4 aminobutanoate forming, encoded by (fig|1156417.3.peg.2270) or RefSeq.1156417.3.AZTB01000090.CDS__SBML_DOT6SBML_DOT__1511.fwd.
- 2 Oxoglutarate + L Leucine <-> L Glutamate + 4MOP in the cytosol_0. L Leucine 2 oxoglutarate aminotransferase, encoded by RefSeq_._1156417_._3_._AZTB01000024_._CDS_._20013_._20849_._rev.
- NADP + 2 L Glutamate <-> NADPH + 2 Oxoglutarate + L Glutamine + H in the cytosol_0. L Glutamate NADP oxidoreductase transaminating, encoded by (fig|1156417.3.peg.1876) and unknown gene.
- CO2 + H + Succinyl CoA + Reducedferredoxin <-> CoA + 2 Oxoglutarate + Oxidizedferredoxin in the cytosol_0. 2 oxoglutarate synthase rev, encoded by ((fig|1156417.3.peg.2359) or (fig|1156417.3.peg.2181)) or ((fig|1156417.3.peg.2183) or (fig|1156417.3.peg.2101)) or (fig|1156417.3.peg.2182).
- 2 Oxoglutarate + H + Isochorismate -> CO2 + Pyruvate + SHCHC in the cytosol_0. menaquinone biosynthesis protein related, encoded by unknown gene.
- 2 Dehydro 3 deoxy D galactonate 6 phosphate <-> Pyruvate + Glyceraldehyde3 phosphate in the cytosol_0. 2 dehydro 3 deoxy D galactonate 6 phosphate D glyceraldehyde 3 phosphate lyase pyruvate forming, encoded by fig|1156417.3.peg.1683.
- HCN + Mercaptopyruvate <-> Pyruvate + H + Thiocyanate in the cytosol_0. 3 mercaptopyruvate cyanide sulfurtransferase, encoded by (fig|1156417.3.peg.1556) or RefSeq.1156417.3.AZTB01000038.CDS.958.1947.fwd.